One subsystem of AGORA2 Escherichia coli KTE58, a genome-scale metabolic model of Escherichia coli KTE58, version 2.01: 4 reactions and 17 genes.

1. Retinol Dehydrogenase (All-Trans), EC 1.1.1.1, 1.1.1.105
   NAD+ + All-trans-Retinol <=> H+ + NADH + All-trans-Retinal  (cytosol)
   Genes: A1SO_RS21805 or WP_001058819.1 or WP_000135343.1 or WP_000234743.1 or A1SO_RS01225 or A1SO_RS17980 or A1SO_RS19420 or A1SO_RS13935 or WP_000645197.1 or A1SO_RS15030 or WP_000737377.1 or WP_000061766.1 or A1SO_RS02815
   Rhea 21287; KEGG R02124; MetaNetX MNXR103439

2. Retinol Isomerase (11-Cis), EC 5.2.1.7
   All-trans-Retinol <=> 11-cis-retinol  (cytosol)
   Genes: WP_001216325.1
   MetaNetX MNXR104002

3. Long-Chain-Alcohol O-Fatty-Acyltransferase, EC 2.3.1.75, 2.3.1.76, 2.3.1.135
   Palmitoyl-CoA (n-C16:0CoA) + 11-cis-retinol <=> 11-Cis-Retinyl-Palmitate + CoA  (cytosol)
   Genes: WP_000086709.1 or WP_000584522.1 or A1SO_RS09800
   KEGG R08381

4. Acyl-CoA:retinol O-acyltransferase
   Acyl coenzyme A + All-trans-Retinol <=> Retinyl Ester + CoA + H+  (cytosol)
   Genes: WP_000086709.1 or A1SO_RS09800 or WP_000584522.1

Subsystem: Vitamin A metabolism